A KEGG organism pathway
Organism: Streptococcus pyogenes MGAS10270 (serotype M2) (Prokaryotes > Bacteria > Bacilli > Streptococcus)
Genes are placed on KEGG's reference pathway by orthology. The organism may not use every step.

Genes
- rpoB (MGAS10270_Spy0085): DNA-directed RNA polymerase beta chain [K03043; EC 2.7.7.6]
- rpoC (MGAS10270_Spy0086): DNA-directed RNA polymerase beta' chain [K03046; EC 2.7.7.6]
- rpoA (MGAS10270_Spy0073): DNA-directed RNA polymerase alpha chain [K03040; EC 2.7.7.6]
- MGAS10270_Spy1456: DNA-directed RNA polymerase omega chain [K03060; EC 2.7.7.6]
- rpoE (MGAS10270_Spy1679): DNA-directed RNA polymerase delta chain [K03048]

The pathway described above: RNA polymerase - Streptococcus pyogenes MGAS10270 (serotype M2)
KEGG pathway sph03020
Class: Genetic Information Processing > Transcription
